anaerobic energy metabolism (invertebrates, cytosol) in an organism or community that the file does not name
Subsystem of filtered-Reactions.tbl (DriesClose/Validation-PaRMMoSaHN), a genome-scale metabolic model of an organism or community that the file does not name. It holds 16 reactions and 3 genes.

- H+ + ADP + Phosphoenolpyruvate → Pyruvate + ATP in the cytosol. ATP:pyruvate 2-O-phosphotransferase (EC 2.7.1.40), encoded by KMAKEL_13510.
- 2-Oxoglutarate + L-Aspartate ⇌ L-Glutamate + Oxaloacetate in the cytosol. L-Aspartate:2-oxoglutarate aminotransferase (EC 2.6.1.1), encoded by KMAKEL_08250.
- 2-Oxoglutarate + L-Phenylalanine ⇌ L-Glutamate + Phenylpyruvate in the cytosol. L-Phenylalanine:2-oxoglutarate aminotransferase (EC 2.6.1.1, 2.6.1.57, 2.6.1.27), encoded by KMAKEL_08250.
- 2-Oxoglutarate + L-Tyrosine ⇌ L-Glutamate + p-hydroxyphenylpyruvate in the cytosol. L-Tyrosine:2-oxoglutarate aminotransferase (EC 2.6.1.1), encoded by KMAKEL_08250.
- 2-Oxoglutarate + L-Cysteine ⇌ L-Glutamate + Mercaptopyruvate in the cytosol. L-Cysteine:2-oxoglutarate aminotransferase (EC 2.6.1.1), encoded by KMAKEL_08250.
- 2-Oxoglutarate + L-Cysteate ⇌ L-Glutamate + 3-Sulfopyruvate in the cytosol. L-Cysteate:2-oxoglutarate aminotransferase (EC 2.6.1.1), encoded by KMAKEL_08250.
- 2-Oxoglutarate + 3-Sulfinoalanine ⇌ L-Glutamate + 3-Sulfinopyruvate in the cytosol. 3-Sulfino-L-alanine:2-oxoglutarate aminotransferase (EC 2.6.1.1), encoded by KMAKEL_08250.
- 2-Oxoglutarate + (2S,4R)-2-amino-4-hydroxypentanedioate ⇌ L-Glutamate + (2R)-2-hydroxy-4-oxopentanedioate in the cytosol. L-erythro-4-Hydroxyglutamate:2-oxoglutarate aminotransferase (EC 2.6.1.1), encoded by KMAKEL_08250.
- L-Alanine ⇌ D-Alanine in the cytosol. alanine racemase (EC 5.1.1.10, 5.1.1.1), encoded by KMAKEL_16170.
- H+ + Phosphoenolpyruvate + GDP → Pyruvate + GTP in the cytosol. GTP:pyruvate 2-O-phosphotransferase (EC 2.7.1.40), encoded by KMAKEL_13510.
- H+ + Phosphoenolpyruvate + CDP → Pyruvate + CTP in the cytosol. CTP:pyruvate 2-O-phosphotransferase (EC 2.7.1.40), encoded by KMAKEL_13510.
- H+ + UDP + Phosphoenolpyruvate → Pyruvate + UTP in the cytosol. UTP:pyruvate 2-O-phosphotransferase (EC 2.7.1.40), encoded by KMAKEL_13510.
- H+ + Phosphoenolpyruvate + IDP → Pyruvate + ITP in the cytosol. ITP:pyruvate 2-O-phosphotransferase (EC 2.7.1.40), encoded by KMAKEL_13510.
- H+ + Phosphoenolpyruvate + dADP → Pyruvate + dATP in the cytosol. dATP:pyruvate 2-O-phosphotransferase (EC 2.7.1.40), encoded by KMAKEL_13510.
- H+ + Phosphoenolpyruvate + dGDP → Pyruvate + dGTP in the cytosol. dGTP:pyruvate 2-O-phosphotransferase (EC 2.7.1.40), encoded by KMAKEL_13510.
- H+ + Phosphoenolpyruvate + NDP → Pyruvate + NTP in the cytosol. NTP:pyruvate O2-phosphotransferase (EC 2.7.1.40), encoded by KMAKEL_13510.

Genes: KMAKEL_13510, KMAKEL_08250, KMAKEL_16170